# De Novo Triacylglycerol Biosynthesis TG(14:1(9Z)/16:1(9Z)/20:1(11Z)) (SMP0073177, PW074193)

Organism: Bos taurus
Category: Metabolic

## Description
A triglyceride (TG, triacylglycerol, TAG, or triacylglyceride) is an ester derived from glycerol and three fatty acids. Triglycerides are the main constituents of body fat in humans and other animals, as well as vegetable fat. They are also present in the blood to enable the bidirectional transference of adipose fat and blood glucose from the liver, and are a major component of human skin oils (Wikipedia). De novo biosynthesis of triglycerides is also known as the phosphatidic acid pathway, and it is mainly associated with the liver and adipose tissue. All membrane-localized enzymes are coloured dark green in the image. First, dihydroxyacetone phosphate (or glycerone phosphate) from glycolysis is used by the cytosolic enzyme glycerol-3-phosphate dehydrogenase [NAD(+)] to synthesize sn-glycerol 3-phosphate. Second, the mitochondrial outer membrane enzyme glycerol-3-phosphate acyltransferase esterifies an acyl-group to the sn-1 position of sn-glycerol 3-phosphate to form 1-acyl-sn-glycerol 3-phosphate (lysophosphatidic acid or LPA). The next three steps are localized to the endoplasmic reticulum membrane. The enzyme 1-acyl-sn-glycerol-3-phosphate acyltransferase converts LPA into phosphatidic acid (1,2-diacyl-sn-glycerol 3-phosphate) by esterifying an acyl-group to the sn-2 position of the glycerol backbone. Next, magnesium-dependent phosphatidate phosphatase catalyzes the conversion of phosphatidic acid into diacylglycerol. Last, the enzyme diacylglycerol O-acyltransferase synthesizes triacylglycerol from diacylglycerol and a fatty acyl-CoA.

## Proteins
Glycerol-3-phosphate dehydrogenase [NAD(+)], cytoplasmic (GPD1, Q5EA88); Dihydroxyacetone phosphate acyltransferase (GNPAT, A4IF87); Lipin 1 (LPIN1, E1BPE8); Diacylglycerol O-acyltransferase 1 (DGAT1, Q8MK44); 1-acyl-sn-glycerol-3-phosphate acyltransferase alpha (AGPAT1, Q95JH2)

## Metabolites
Coenzyme A; DG(14:1(9Z)/16:1(9Z)/0:0); Dihydroxyacetone phosphate; Glycerol 3-phosphate; Gondoyl-CoA; Hydrogen Ion; LPA(14:1(9Z)/0:0); Myristoleoyl-CoA; NAD; NADH; PA(14:1(9Z)/16:1(9Z)); Palmitoleyl-CoA; Phosphate; TG(14:1(9Z)/16:1(9Z)/20:1(11Z)); Water

## Steps
1. NADH + Dihydroxyacetone phosphate + Hydrogen Ion => NAD + Glycerol 3-phosphate; catalyst: Glycerol-3-phosphate dehydrogenase [NAD(+)], cytoplasmic (GPD1)
2. Myristoleoyl-CoA + Glycerol 3-phosphate => Coenzyme A + LPA(14:1(9Z)/0:0); catalyst: Dihydroxyacetone phosphate acyltransferase (GNPAT)
3. Transport: LPA(14:1(9Z)/0:0) [Mitochondrial Outer Membrane] => LPA(14:1(9Z)/0:0) [Endoplasmic Reticulum Membrane]
4. LPA(14:1(9Z)/0:0) + Palmitoleyl-CoA => Coenzyme A + PA(14:1(9Z)/16:1(9Z)); catalyst: 1-acyl-sn-glycerol-3-phosphate acyltransferase alpha (AGPAT1)
5. PA(14:1(9Z)/16:1(9Z)) + Water => Phosphate + DG(14:1(9Z)/16:1(9Z)/0:0); catalyst: Lipin 1 (LPIN1)
6. Gondoyl-CoA + DG(14:1(9Z)/16:1(9Z)/0:0) => Coenzyme A + TG(14:1(9Z)/16:1(9Z)/20:1(11Z)); catalyst: Diacylglycerol O-acyltransferase 1 (DGAT1)

## Linked pathways
Glycolysis via Dihydroxyacetone phosphate